Lysine biosynthesis in Ligilactobacillus salivarius
Subsystem of Lactobacillus salivarius strain LMG 14476 (Tjmoutinho/Lactobacillus), a genome-scale metabolic model of Ligilactobacillus salivarius. It holds 7 reactions and 4 genes.
The model file names no subsystems; reactions are grouped by the subsystem or pathway that their identifiers have in BiGG, VMH, KEGG or MetaCyc, so a group may be only a fragment of its pathway.

1. N6-Acetyl-LL-2,6-diaminoheptanedioate amidohydrolase (rxn01972_c), EC 3.5.1.47
   H2O + N-acetyl-LL-2,6-diaminopimelate ⇌ Acetate + LL-2,6-Diaminopimelate  (cytosol)
   Genes: 1624__SBML_DOT0SBML_DOT__peg_._513

2. LL-2,6-Diaminoheptanedioate 2-epimerase (rxn01974_c), EC 5.1.1.7
   LL-2,6-Diaminopimelate ⇌ meso-2,6-Diaminopimelate  (cytosol)
   Genes: 1624__SBML_DOT0SBML_DOT__peg_._852

3. meso-2,6-diaminoheptanedioate carboxy-lyase (L-lysine-forming) (rxn00313_c), EC 4.1.1.20
   H+ + meso-2,6-Diaminopimelate ⇌ CO2 + L-Lysine  (cytosol)
   Genes: 1624__SBML_DOT0SBML_DOT__peg_._1108

4. UDP-N-acetylmuramoyl-L-alanyl-D-glutamate:(L)-meso-2,6-diaminoheptanedioate gamma-ligase (ADP-forming) (rxn02011_c), EC 6.3.2.13
   ATP + meso-2,6-Diaminopimelate + UDP-N-acetylmuramoyl-L-alanyl-D-glutamate → ADP + Phosphate + H+ + UDP-N-acetylmuramoyl-L-alanyl-D-gamma-glutamyl-meso-2-6-diaminopimelate  (cytosol)

5. UDP-N-acetylmuramoyl-L-alanyl-D-glutamyl-meso-2,6-diaminoheptanedioate:D-alanyl-D-alanine ligase(ADP-forming) (rxn03164_c), EC 6.3.2.10, 6.3.2.15
   ATP + Ala-Ala + UDP-N-acetylmuramoyl-L-alanyl-D-gamma-glutamyl-meso-2-6-diaminopimelate → ADP + Phosphate + H+ + UDP-N-acetylmuramoyl-L-alanyl-D-glutamyl-6-carboxy-L-lysyl-D-alanyl- D-alanine  (cytosol)

6. rxn03012 (rxn03012_c), EC 3.5.99.-
   L-2-Amino-6-oxopimelate → H2O + H+ + tetrahydrodipicolinate  (cytosol)

7. Acetyl-CoA:L-2,3,4,5-tetrahydrodipicolinate N2-acetyltransferase (rxn03030_c), EC 2.3.1.89
   H2O + Acetyl-CoA + tetrahydrodipicolinate ⇌ CoA + L-2-Acetamido-6-oxopimelate  (cytosol)
   Genes: 1624__SBML_DOT0SBML_DOT__peg_._512

Genes: 1624__SBML_DOT0SBML_DOT__peg_._512, 1624__SBML_DOT0SBML_DOT__peg_._852, 1624__SBML_DOT0SBML_DOT__peg_._513, 1624__SBML_DOT0SBML_DOT__peg_._1108